A KEGG organism pathway
Organism: Campylobacter jejuni subsp. jejuni 00-2544 (Prokaryotes > Bacteria > Campylobacterota > Campylobacter)
Genes are placed on KEGG's reference pathway by orthology. The organism may not use every step.

Reaction sequence 1
Step 1: UDP-N-acetyl-alpha-D-glucosamine => UDP-2-acetamido-2,6-dideoxy-beta-L-arabino-hexos-4-ulose. UDP-N-acetyl-alpha-D-glucosamine <=> UDP-2-acetamido-2,6-dideoxy-beta-L-arabino-hexos-4-ulose + H2O (R09697, EC 4.2.1.115). Catalysed by UDP-N-acetylglucosamine 4,6-dehydratase: N755_01343.
Step 2: UDP-2-acetamido-2,6-dideoxy-beta-L-arabino-hexos-4-ulose => UDP-4-amino-4,6-dideoxy-N-acetyl-beta-L-altrosamine. UDP-4-amino-4,6-dideoxy-N-acetyl-beta-L-altrosamine + 2-Oxoglutarate <=> UDP-2-acetamido-2,6-dideoxy-beta-L-arabino-hexos-4-ulose + L-Glutamate (R09825, EC 2.6.1.92). Catalysed by UDP-4-amino-4,6-dideoxy-L-N-acetyl-beta-L-altrosamine transaminase: N755_01344.
Step 3: UDP-4-amino-4,6-dideoxy-N-acetyl-beta-L-altrosamine => UDP-2,4-bis(acetamido)-2,4,6-trideoxy-beta-L-altropyranose. UDP-4-amino-4,6-dideoxy-N-acetyl-beta-L-altrosamine + Acetyl-CoA <=> UDP-2,4-bis(acetamido)-2,4,6-trideoxy-beta-L-altropyranose + CoA (R09842, EC 2.3.1.202). Catalysed by UDP-4-amino-4,6-dideoxy-N-acetyl-beta-L-altrosamine N-acetyltransferase: N755_01366.
Step 4: UDP-2,4-bis(acetamido)-2,4,6-trideoxy-beta-L-altropyranose => 2,4-Bis(acetamido)-2,4,6-trideoxy-beta-L-altropyranose. UDP-2,4-bis(acetamido)-2,4,6-trideoxy-beta-L-altropyranose + H2O <=> 2,4-Bis(acetamido)-2,4,6-trideoxy-beta-L-altropyranose + UDP (R09834, EC 3.6.1.57). Catalysed by UDP-2,4-diacetamido-2,4,6-trideoxy-beta-L-altropyranose hydrolase: N755_01365.
Step 5: 2,4-Bis(acetamido)-2,4,6-trideoxy-beta-L-altropyranose => Pseudaminic acid. 2,4-Bis(acetamido)-2,4,6-trideoxy-beta-L-altropyranose + Phosphoenolpyruvate + H2O <=> Pseudaminic acid + Orthophosphate (R09841, EC 2.5.1.97). Catalysed by pseudaminic acid synthase: N755_01370.
Step 6: Pseudaminic acid => CMP-pseudaminic acid. Pseudaminic acid + CTP <=> CMP-pseudaminic acid + Diphosphate (R09843, EC 2.7.7.81). Catalysed by pseudaminic acid cytidylyltransferase: N755_01364.

Reaction sequence 2
Step 1: UDP-N-acetyl-alpha-D-glucosamine => N-Acetyl-D-mannosamine. UDP-N-acetyl-alpha-D-glucosamine + H2O <=> N-Acetyl-D-mannosamine + UDP (R00414, EC 3.2.1.183). Catalysed by UDP-N-acetylglucosamine 2-epimerase (hydrolysing): N755_01146.
Step 2: N-Acetyl-D-mannosamine => N-Acetylneuraminate. N-Acetylneuraminate + Orthophosphate <=> N-Acetyl-D-mannosamine + Phosphoenolpyruvate + H2O (R01804, EC 2.5.1.56). Catalysed by N-acetylneuraminate synthase: N755_01145.
Step 3: N-Acetylneuraminate <=> CMP-N-acetylneuraminate. CTP + N-Acetylneuraminate <=> Diphosphate + CMP-N-acetylneuraminate (R01117, EC 2.7.7.43). Catalysed by N-acylneuraminate cytidylyltransferase: N755_01147.

Further reactions
* UDP-N-acetyl-alpha-D-glucosamine => UDP-2-acetamido-4-dehydro-2,6-dideoxyglucose. UDP-N-acetyl-alpha-D-glucosamine <=> UDP-2-acetamido-4-dehydro-2,6-dideoxyglucose + H2O (R10266, EC 4.2.1.135). Catalysed by UDP-N-acetylglucosamine 4,6-dehydratase: N755_01124.
* UDP-glucose => UDP-glucuronate. UDP-glucose + H2O + 2 NAD+ <=> UDP-glucuronate + 2 NADH + 2 H+ (R00286, EC 1.1.1.22). Catalysed by UDPglucose 6-dehydrogenase: N755_01476.
* N-Acetyl-D-mannosamine 6-phosphate <=> N-Acetylneuraminate 9-phosphate. N-Acetylneuraminate 9-phosphate + Orthophosphate <=> N-Acetyl-D-mannosamine 6-phosphate + Phosphoenolpyruvate + H2O (R04435, EC 2.5.1.56). Catalysed by N-acetylneuraminate synthase: N755_01145.
* UDP-2-acetamido-2-deoxy-alpha-D-ribo-hex-3-uluronate => UDP-2-acetamido-3-amino-2,3-dideoxy-alpha-D-glucuronate. UDP-2-acetamido-2-deoxy-alpha-D-ribo-hex-3-uluronate + L-Glutamate <=> UDP-2-acetamido-3-amino-2,3-dideoxy-alpha-D-glucuronate + 2-Oxoglutarate (R10141, EC 2.6.1.98). Catalysed by UDP-2-acetamido-2-deoxy-ribo-hexuluronate aminotransferase: N755_00539.
* dTDP-4-oxo-6-deoxy-D-glucose <=> dTDP-4-dehydro-beta-L-rhamnose (R06514, EC 5.1.3.13). Catalysed by dTDP-4-dehydrorhamnose 3,5-epimerase: N755_01465.
* GDP-4-dehydro-6-deoxy-D-mannose => GDP-4-amino-4,6-dideoxy-alpha-D-mannose. GDP-4-amino-4,6-dideoxy-alpha-D-mannose + 2-Oxoglutarate <=> GDP-4-dehydro-6-deoxy-D-mannose + L-Glutamate (R10460, EC 2.6.1.102). Catalysed by perosamine synthetase: N755_01372.
* GDP-4-dehydro-6-deoxy-D-mannose => GDP-L-fucose. GDP-L-fucose + NADP+ <=> GDP-4-dehydro-6-deoxy-D-mannose + NADPH + H+ (R05692, EC 1.1.1.271). Catalysed by GDP-L-fucose synthase: N755_01462.
* N-Glycoloyl-neuraminate <=> CMP-N-glycoloylneuraminate. CTP + N-Glycoloyl-neuraminate <=> Diphosphate + CMP-N-glycoloylneuraminate (R04215, EC 2.7.7.43). Catalysed by N-acylneuraminate cytidylyltransferase: N755_01147.
* D-Glucose 1-phosphate <=> UDP-glucose. UTP + D-Glucose 1-phosphate <=> Diphosphate + UDP-glucose (R00289, EC 2.7.7.9). Catalysed by UTP--glucose-1-phosphate uridylyltransferase: N755_01564.
* N-Acetyl-alpha-D-glucosamine 1-phosphate => UDP-N-acetyl-alpha-D-glucosamine. UTP + N-Acetyl-alpha-D-glucosamine 1-phosphate <=> Diphosphate + UDP-N-acetyl-alpha-D-glucosamine (R00416, EC 2.7.7.23). Catalysed by bifunctional UDP-N-acetylglucosamine pyrophosphorylase / glucosamine-1-phosphate N-acetyltransferase: glmU (N755_00839).

Other genes on the map
* N755_01135: UDP-galactose-4-epimerase [K01784; EC 5.1.3.2]
* N755_01474: UDP-galactopyranose mutase [K01854; EC 5.4.99.9]

This pathway is O-Antigen nucleotide sugar biosynthesis - Campylobacter jejuni subsp. jejuni 00-2544.
KEGG pathway cjen00541
Class: Metabolism > Glycan biosynthesis and metabolism

Modules complete in this genome
* CMP-KDO biosynthesis, ribulose-5P => CMP-KDO (M00063)
* ADP-LDmanHep biosynthesis, sedoheptulose-7P => ADP-LDmanHep (M00064)
* CMP-Neu5Ac biosynthesis, bacteria, UDP-GlcNAc => CMP-Neu5Ac (M00922)
* GDP-DDmanHep biosynthesis, sedoheptulose-7P => GDP-DDmanHep (M01028)
* CMP-Pse5Ac7Ac biosynthesis, UDP-GlcNAc => CMP-Pse5Ac7Ac (M01007)
* UDP-BacNAc4NAc biosynthesis, UDP-GlcNAc => UDP-BacNAc4NAc (M01010)
* CMP-Leg5Ac7Ac biosynthesis, UDP-BacNAc4NAc => CMP-Leg5Ac7Ac (M01011)
